bg11-EX_photon_e159.35-EX_no3_e0.08-no_N_3d_28Context_Model (extrevaro/e-merlin): Threonine and Lysine Metabolism
Organism: an organism or community that the file does not name
12 reactions and 12 genes.
The model file names no subsystems; reactions are grouped by the subsystem or pathway that their identifiers have in BiGG, VMH, KEGG or MetaCyc, so a group may be only a fragment of its pathway.

reaction | equation | compartment | EC | gene rule | PMID
Aspartate kinase | ATP C10H12N5O13P3 + L-Aspartate => ADP C10H12N5O10P2 + 4-Phospho-L-aspartate | cytosol | 2.7.2.4 | SGL_RS17290 | -
Aspartate-semialdehyde dehydrogenase | H+ + NADPH + 4-Phospho-L-aspartate => NADP+ + Phosphate + L-Aspartate 4-semialdehyde | cytosol | 1.2.1.11 | SGL_RS16920 | -
Dihydrodipicolinate synthase | Pyruvate + L-Aspartate 4-semialdehyde => 2 H2O + H+ + 2,3-Dihydrodipicolinate | cytosol | - | SGL_RS16925 | -
Dihydrodipicolinate reductase (NADPH) | H+ + NADPH + 2,3-Dihydrodipicolinate => NADP+ + 2,3,4,5-Tetrahydrodipicolinate | cytosol | 1.3.1.26 | SGL_RS02200 | -
Tetrahydrodipicolinate succinylase | H2O + 2,3,4,5-Tetrahydrodipicolinate + Succinyl-CoA => CoA + N-Succinyl-2-L-amino-6-oxoheptanedioate | cytosol | 2.3.1.117 | - | -
Succinyldiaminopimelate transaminase | 2-Oxoglutarate + N-Succinyl-LL-2,6-diaminoheptanedioate <=> L-Glutamate + N-Succinyl-2-L-amino-6-oxoheptanedioate | cytosol | 2.6.1.17 | SGL_RS03410 or SGL_RS13490 | -
Homoserine kinase | ATP C10H12N5O13P3 + L-Homoserine => ADP C10H12N5O10P2 + H+ + O-Phospho-L-homoserine | cytosol | 2.7.1.39 | SGL_RS07645 | -
Threonine synthase | H2O + O-Phospho-L-homoserine => Phosphate + L-Threonine | cytosol | 4.2.3.1 | SGL_RS07980 or SGL_RS10720 | -
Succinyl-diaminopimelate desuccinylase | H2O + N-Succinyl-LL-2,6-diaminoheptanedioate => LL-2,6-Diaminoheptanedioate + Succinate | cytosol | 3.5.1.18 | - | -
Diaminopimelate epimerase | LL-2,6-Diaminoheptanedioate <=> Meso-2,6-Diaminoheptanedioate | cytosol | 5.1.1.7 | SGL_RS17890 | -
Diaminopimelate decarboxylase | H+ + Meso-2,6-Diaminoheptanedioate => CO2 + L-Lysine | cytosol | 4.1.1.20 | SGL_RS16710 | -
Lysine decarboxylase | H+ + L-Lysine => CO2 + 1,5-Diaminopentane | cytosol | 4.1.1.18 | SGL_RS02955 | -

Genes: SGL_RS16920, SGL_RS17290, SGL_RS16710, SGL_RS17890, SGL_RS07645, SGL_RS02200, SGL_RS16925, SGL_RS02955, SGL_RS03410, SGL_RS13490, SGL_RS07980, SGL_RS10720